One subsystem of CFT073 (PaulineGHG/aucomana), a genome-scale metabolic model of an organism or community that the file does not name: 5 reactions and 5 genes.

1. 2-isopropylmalate synthase
   H2O + acetyl-CoA + 3-methyl-2-oxobutanoate -> H+ + (2S)-2-isopropylmalate + coenzyme A  (cytosol)
   Genes: c0091

2. 3-isopropylmalate dehydratase
   2-isopropylmaleate + H2O <-> (2S)-2-isopropylmalate  (cytosol)
   Genes: (c0089) or (c0087)

3. 3-isopropylmalate dehydrogenase
   (2R,3S)-3-isopropylmalate + NAD+ -> (2S)-2-isopropyl-3-oxosuccinate + NADH + H+  (cytosol)
   Genes: (c3361) or (c0090)

4. 2-Oxo-4-methyl-3-carboxypentanoate decarboxylation
   H+ + (2S)-2-isopropyl-3-oxosuccinate -> CO2 + 4-methyl-2-oxopentanoate  (cytosol)

5. 3-isopropylmalate dehydratase
   (2R,3S)-3-isopropylmalate <-> H2O + 2-isopropylmaleate  (cytosol)
   Genes: (c0087) or (c0089)

Genes: c0091, c3361, c0090, c0089, c0087

Subsystem: 3-methylbutanol biosynthesis (engineered)